Pathway: Degradation of aromatic compounds - Desulfolutivibrio sulfodismutans
KEGG pathway dsd01220
Organism: Desulfolutivibrio sulfodismutans (Prokaryotes > Bacteria > Thermodesulfobacteriota > Desulfolutivibrio)
Projected from a reference pathway through KEGG orthologs, so not all of it need apply to this organism.
Class: Pathway map

Microorganisms are known to be capable of degrading diverse chemical substances including man-made chemicals in the environment that are mostly aromatic compounds. This diagram illustrates combination patterns of reaction modules for biodegradation of aromatic compounds, consisting of three main types of ring dihydroxylation modules, followed by meta- or ortho-cleavage modules, together with an optional preprocessing module for converting methyl group to carboxyl group on the aromatic ring.

## Reactions
- Acetaldehyde => Acetyl-CoA. Acetaldehyde + CoA + NAD+ <=> Acetyl-CoA + NADH + H+ (R00228, EC 1.2.1.10). Catalysed by acetaldehyde dehydrogenase / alcohol dehydrogenase: adhE (GD606_09045).
- 2-Carboxy-2,5-dihydro-5-oxofuran-2-acetate => 2-Oxo-2,3-dihydrofuran-5-acetate. 2-Carboxy-2,5-dihydro-5-oxofuran-2-acetate <=> 2-Oxo-2,3-dihydrofuran-5-acetate + CO2 (R03470, EC 4.1.1.44). Catalysed by 4-carboxymuconolactone decarboxylase: GD606_03135, GD606_19325.
- Phenol => 4-Hydroxybenzoate. 4-Hydroxybenzoate <=> Phenol + CO2 (R01238, EC 4.1.1.61). Catalysed by flavin prenyltransferase: GD606_02285.
- 1-Hydroxymethylnaphthalene => 1-Naphthaldehyde. 1-Hydroxymethylnaphthalene + NAD+ <=> 1-Naphthaldehyde + NADH + H+ (R06917, EC 1.1.1.1). Catalysed by acetaldehyde dehydrogenase / alcohol dehydrogenase: adhE; alcohol dehydrogenase: GD606_12135.
- (2-Naphthyl)methanol => 2-Naphthaldehyde. (2-Naphthyl)methanol + NAD+ <=> 2-Naphthaldehyde + NADH + H+ (R06927, EC 1.1.1.1). Catalysed by acetaldehyde dehydrogenase / alcohol dehydrogenase: adhE; alcohol dehydrogenase: GD606_12135.
